# Carbon fixation in photosynthetic organisms - Lactiplantibacillus plantarum subsp. plantarum P-8
KEGG pathway lpr00710
Organism: Lactiplantibacillus plantarum subsp. plantarum P-8 (Prokaryotes > Bacteria > Bacilli > Lactiplantibacillus)
The steps and any description are KEGG's general ones. This genome's genes are matched to them by orthology.
Class: Metabolism > Energy metabolism

## Reductive pentose phosphate cycle (Calvin cycle) (module M00165, partly present)
1) CO2 + D-Ribulose 1,5-bisphosphate => 3-Phospho-D-glycerate. Reaction R00024. No gene is listed for this step.
2) 3-Phospho-D-glycerate => 3-Phospho-D-glyceroyl phosphate. ATP + 3-Phospho-D-glycerate <=> ADP + 3-Phospho-D-glyceroyl phosphate (R01512, EC 2.7.2.3). Catalysed by phosphoglycerate kinase: LBP_cg0591.
3) 3-Phospho-D-glyceroyl phosphate => D-Glyceraldehyde 3-phosphate. D-Glyceraldehyde 3-phosphate + Orthophosphate + NAD+ <=> 3-Phospho-D-glyceroyl phosphate + NADH + H+ (R01061, EC 1.2.1.12). Catalysed by glyceraldehyde 3-phosphate dehydrogenase (phosphorylating): LBP_cg0590.
4) D-Glyceraldehyde 3-phosphate <=> Glycerone phosphate (R01015, EC 5.3.1.1). Catalysed by triosephosphate isomerase (TIM): LBP_cg0592.
5) D-Glyceraldehyde 3-phosphate + Glycerone phosphate => D-Fructose 1,6-bisphosphate. D-Fructose 1,6-bisphosphate <=> Glycerone phosphate + D-Glyceraldehyde 3-phosphate (R01068, EC 4.1.2.13). Catalysed by fructose-bisphosphate aldolase, class II: LBP_cg0289.
6) D-Fructose 1,6-bisphosphate => D-Fructose 6-phosphate. Reaction R00762. No gene is listed for this step.
7) D-Fructose 6-phosphate + D-Glyceraldehyde 3-phosphate <=> D-Erythrose 4-phosphate + D-Xylulose 5-phosphate (R01067, EC 2.2.1.1). Catalysed by transketolase: LBP_cg0855, LBP_cg2868.
8) D-Erythrose 4-phosphate + Glycerone phosphate => Sedoheptulose 1,7-bisphosphate. Sedoheptulose 1,7-bisphosphate <=> Glycerone phosphate + D-Erythrose 4-phosphate (R01829, EC 4.1.2.13). Catalysed by fructose-bisphosphate aldolase, class II: LBP_cg0289.
9) From the product of step 7: D-Erythrose 4-phosphate + D-Fructose 6-phosphate => Sedoheptulose 7-phosphate + D-Glyceraldehyde 3-phosphate. Sedoheptulose 7-phosphate + D-Glyceraldehyde 3-phosphate <=> D-Erythrose 4-phosphate + D-Fructose 6-phosphate (R08575, EC 2.2.1.2). Catalysed by transaldolase: LBP_cg2869.
10) From the product of step 8: Sedoheptulose 1,7-bisphosphate => Sedoheptulose 7-phosphate. Reaction R01845. No gene is listed for this step.
11) Sedoheptulose 7-phosphate + D-Glyceraldehyde 3-phosphate <=> D-Ribose 5-phosphate + D-Xylulose 5-phosphate (R01641, EC 2.2.1.1). Catalysed by transketolase: LBP_cg0855, LBP_cg2868.
12) D-Ribose 5-phosphate <=> D-Ribulose 5-phosphate (R01056, EC 5.3.1.6). Catalysed by ribose 5-phosphate isomerase A: LBP_cg0312, LBP_cg0483.
13) From the product of step 11: D-Xylulose 5-phosphate => D-Ribulose 5-phosphate. D-Ribulose 5-phosphate <=> D-Xylulose 5-phosphate (R01529, EC 5.1.3.1). Catalysed by ribulose-phosphate 3-epimerase: LBP_cg1237.
14) D-Ribulose 5-phosphate => D-Ribulose 1,5-bisphosphate. Reaction R01523. No gene is listed for this step.

## Further reactions
Oxaloacetate => Phosphoenolpyruvate. ATP + Oxaloacetate <=> ADP + Phosphoenolpyruvate + CO2 (R00341, EC 4.1.1.49). Catalysed by phosphoenolpyruvate carboxykinase (ATP): LBP_cg2778.
